Transport, extracellular in Prevotella disiens JCM 6334 = ATCC 29426
Subsystem of AGORA 1.03 Prevotella disiens JCM 6334 = ATCC 29426, a genome-scale metabolic model of Prevotella disiens JCM 6334 = ATCC 29426. It holds 98 reactions and 27 genes.

1. meso-2,6-Diaminoheptanedioate transport via proton symport, reversible
   meso-2,6-Diaminoheptanedioate [extracellular space] + H+ [extracellular space] <=> meso-2,6-Diaminoheptanedioate [cytosol] + H+ [cytosol]

2. 2-Demethylmenaquinone 8 uptake via ABC transporter
   2-Demethylmenaquinone 8 [extracellular space] + ATP [cytosol] + H2O [cytosol] => 2-Demethylmenaquinone 8 [cytosol] + ADP [cytosol] + H+ [cytosol] + phosphate [cytosol]

3. 4-aminobenzoic acid transport via proton symport
   4-Aminobenzoate [extracellular space] + H+ [extracellular space] => 4-Aminobenzoate [cytosol] + H+ [cytosol]

4. 4-Hydroxybenzoate transport via proton symport
   4-hydroxybenzoate [extracellular space] + H+ [extracellular space] <=> 4-hydroxybenzoate [cytosol] + H+ [cytosol]

5. Acetaldehyde Reversible Transport
   acetaldehyde [extracellular space] <=> acetaldehyde [cytosol]

6. Acetate Reversible Transport via Proton Symport
   acetate [extracellular space] + H+ [extracellular space] <=> acetate [cytosol] + H+ [cytosol]

7. adenine transport in via proton symport, reversible
   Adenine [extracellular space] + H+ [extracellular space] <=> Adenine [cytosol] + H+ [cytosol]

8. Adenosine Transport Cnt3
   Adenosine [extracellular space] + H+ [extracellular space] <=> Adenosine [cytosol] + H+ [cytosol]
   Genes: g.208292.CDS.2399

9. Adenosylcobalamin transport via ABC system
   Adenosylcobalamin [extracellular space] + ATP [cytosol] + H2O [cytosol] => Adenosylcobalamin [cytosol] + ADP [cytosol] + H+ [cytosol] + phosphate [cytosol]
   Genes: g.208292.CDS.263 and g.208292.CDS.655 and unknown gene

10. L-Alanine Reversible Transport via Proton Symport
   L-alanine [extracellular space] + H+ [extracellular space] <=> L-alanine [cytosol] + H+ [cytosol]

11. AMP transport in via proton symport, irreversible
   AMP [extracellular space] + H+ [extracellular space] => AMP [cytosol] + H+ [cytosol]

12. L arginine transport in via proton symport
   L-argininium(1+) [extracellular space] + H+ [extracellular space] => L-argininium(1+) [cytosol] + H+ [cytosol]
   Genes: unknown gene

13. L-asparagine reversible transport via proton symport
   L-asparagine [extracellular space] + H+ [extracellular space] <=> L-asparagine [cytosol] + H+ [cytosol]

14. L-aspartate reversible transport via proton symport
   L-aspartate(1-) [extracellular space] + H+ [extracellular space] <=> L-aspartate(1-) [cytosol] + H+ [cytosol]

15. Calcium transport via proton antiport, irreversible
   calcium(2+) [extracellular space] + H+ [cytosol] => calcium(2+) [cytosol] + H+ [extracellular space]
   Genes: unknown gene

16. Cob(1)alamin transport via ABC system, EC 3.6.3.33
   ATP [cytosol] + Cob(I)alamin [extracellular space] + H2O [cytosol] => ADP [cytosol] + Cob(I)alamin [cytosol] + H+ [cytosol] + phosphate [cytosol]
   Genes: g.208292.CDS.263 and g.208292.CDS.655 and unknown genes

17. Cob(II)alamin transport via ABC system
   ATP [cytosol] + Cob(II)alamin [extracellular space] + H2O [cytosol] => ADP [cytosol] + Cob(II)alamin [cytosol] + H+ [cytosol] + phosphate [cytosol]
   Genes: g.208292.CDS.263 and g.208292.CDS.655 and unknown gene

18. cadmium transport out via ABC system, EC 3.6.3.3, 3.6.3.46
   ATP [cytosol] + Cadmium [cytosol] + H2O [cytosol] => ADP [cytosol] + Cadmium [extracellular space] + H+ [cytosol] + phosphate [cytosol]
   Genes: g.208292.CDS.1303 or g.208292.CDS.646

19. cadmium transport out via antiport, reversible
   Cadmium [cytosol] + H+ [extracellular space] + potassium [extracellular space] <=> Cadmium [extracellular space] + H+ [cytosol] + potassium [cytosol]
   Genes: g.208292.CDS.22

20. potassium proton antiporter
   H+ [extracellular space] + potassium [cytosol] <=> H+ [cytosol] + potassium [extracellular space]
   Genes: g.208292.CDS.295 or g.208292.CDS.122

21. Zinc transport out via antiport
   H+ [extracellular space] + potassium [extracellular space] + Zinc [cytosol] <=> H+ [cytosol] + potassium [cytosol] + Zinc [extracellular space]
   Genes: g.208292.CDS.22

22. Cys-Gly Transport in via Proton Symport
   L-cysteinylglycine [extracellular space] + 2 H+ [extracellular space] => L-cysteinylglycine [cytosol] + 2 H+ [cytosol]

23. CO2 Transporter via Diffusion
   CO2 [extracellular space] <=> CO2 [cytosol]
   Genes: unknown gene

24. chromate transport out via proton antiport
   chromate [cytosol] + H+ [extracellular space] <=> chromate [extracellular space] + H+ [cytosol]
   Genes: g.208292.CDS.1542 or g.208292.CDS.1706

25. cytosine transport inout via proton symporter
   cytosine [extracellular space] + H+ [extracellular space] <=> cytosine [cytosol] + H+ [cytosol]

26. L-cysteine reversible transport via proton symport
   L-cysteine [extracellular space] + H+ [extracellular space] <=> L-cysteine [cytosol] + H+ [cytosol]

27. Cytidine Transport in via Proton Symport, Reversible
   Cytidine [extracellular space] + H+ [extracellular space] <=> Cytidine [cytosol] + H+ [cytosol]
   Genes: g.208292.CDS.2399

28. Cobalt transport via ABC system
   ATP [cytosol] + Co2+ [extracellular space] + H2O [cytosol] => ADP [cytosol] + Co2+ [cytosol] + H+ [cytosol] + phosphate [cytosol]

29. deoxyadenosine transport in via proton symport reversible
   2-deoxyadenosine [extracellular space] + H+ [extracellular space] <=> 2-deoxyadenosine [cytosol] + H+ [cytosol]
   Genes: g.208292.CDS.2399 and unknown gene

30. deoxycytidine transport in via proton symport reversible
   Deoxycytidine [extracellular space] + H+ [extracellular space] <=> Deoxycytidine [cytosol] + H+ [cytosol]
   Genes: g.208292.CDS.2399

31. deoxyguanosine transport in via proton symport
   Deoxyguanosine [extracellular space] + H+ [extracellular space] => Deoxyguanosine [cytosol] + H+ [cytosol]
   Genes: g.208292.CDS.2399

32. deoxyinosine transport in via proton symport
   Deoxyinosine [extracellular space] + H+ [extracellular space] => Deoxyinosine [cytosol] + H+ [cytosol]
   Genes: g.208292.CDS.2399

33. deoxyuridine transport in via proton symport
   Deoxyuridine [extracellular space] + H+ [extracellular space] => Deoxyuridine [cytosol] + H+ [cytosol]
   Genes: g.208292.CDS.2399

34. iron (II) transport via ABC system
   ATP [cytosol] + Fe2+ [extracellular space] + H2O [cytosol] => ADP [cytosol] + Fe2+ [cytosol] + H+ [cytosol] + phosphate [cytosol]
   Genes: g.208292.CDS.1692

35. Fe2 NAD oxidoreductase
   2 Fe2+ + H+ + NAD+ <=> 2 Fe3+ + NADH  (cytosol)
   Genes: g.208292.CDS.1633

36. iron (III) transport via ABC system, EC 3.6.3.30
   ATP [cytosol] + Fe3+ [extracellular space] + H2O [cytosol] => ADP [cytosol] + Fe3+ [cytosol] + H+ [cytosol] + phosphate [cytosol]
   Genes: unknown gene

37. formate transport in via proton symport
   Formate [extracellular space] + H+ [extracellular space] <=> Formate [cytosol] + H+ [cytosol]

38. D-fructose transport in via proton symport reversible
   D-Fructose [extracellular space] + H+ [extracellular space] <=> D-Fructose [cytosol] + H+ [cytosol]

39. Glycoaldehydye reversible transport
   glycolaldehyde [extracellular space] <=> glycolaldehyde [cytosol]

40. D-glucose transport via ABC system, EC 3.6.3.17
   ATP [cytosol] + D-glucose [extracellular space] + H2O [cytosol] => ADP [cytosol] + D-glucose [cytosol] + H+ [cytosol] + phosphate [cytosol]

41. L-glutamine reversible transport via proton symport
   L-glutamine [extracellular space] + H+ [extracellular space] <=> L-glutamine [cytosol] + H+ [cytosol]

42. Glycine Reversible Transport via Proton Symport
   Glycine [extracellular space] + H+ [extracellular space] <=> Glycine [cytosol] + H+ [cytosol]

43. Guanosine Transport in via Proton Symport Reversible
   Guanosine [extracellular space] + H+ [extracellular space] <=> Guanosine [cytosol] + H+ [cytosol]
   Genes: g.208292.CDS.2399

44. oxidized glutathione irreversible uniport
   Oxidized glutathione [extracellular space] => Oxidized glutathione [cytosol]
   Genes: unknown gene

45. Transport of Guanine
   Guanine [extracellular space] <=> Guanine [cytosol]

46. guanine transport in via proton symport
   Guanine [extracellular space] + H+ [extracellular space] => Guanine [cytosol] + H+ [cytosol]

47. H2O Transport via Diffusion
   H2O [extracellular space] <=> H2O [cytosol]
   Genes: unknown gene

48. Heme transport via ABC system, EC 3.6.3.41
   ATP [cytosol] + H2O [cytosol] + Protoheme [extracellular space] => ADP [cytosol] + H+ [cytosol] + Protoheme [cytosol] + phosphate [cytosol]
   Genes: unknown gene

49. Mercury (Hg+2) ABC transporter
   ATP [cytosol] + H2O [cytosol] + Hg2+ [cytosol] => ADP [cytosol] + H+ [cytosol] + Hg2+ [extracellular space] + phosphate [cytosol]
   Genes: g.208292.CDS.646 or g.208292.CDS.1303

50. L-histidine reversible transport via proton symport
   H+ [extracellular space] + L-histidine [extracellular space] <=> H+ [cytosol] + L-histidine [cytosol]

51. Hypoxanthine transport irreversible
   Hypoxanthine [extracellular space] => Hypoxanthine [cytosol]
   Genes: g.208292.CDS.1323

52. L-isoleucine reversible transport via proton symport
   H+ [extracellular space] + L-isoleucine [extracellular space] <=> H+ [cytosol] + L-isoleucine [cytosol]
   Genes: unknown gene

53. Inosine Transport in via Proton Symport, Reversible
   H+ [extracellular space] + Inosine [extracellular space] <=> H+ [cytosol] + Inosine [cytosol]
   Genes: g.208292.CDS.2399

54. Isobutyrate transport via proton symport
   H+ [extracellular space] + Isobutyrate, 2-Methylpropanoate [extracellular space] <=> H+ [cytosol] + Isobutyrate, 2-Methylpropanoate [cytosol]

55. Isocaproate transport via proton symport
   H+ [extracellular space] + Isocaproate [extracellular space] <=> H+ [cytosol] + Isocaproate [cytosol]

56. Isovalerate transport via proton symport
   H+ [extracellular space] + Isovalerate, 3-Methylbutanoate [extracellular space] <=> H+ [cytosol] + Isovalerate, 3-Methylbutanoate [cytosol]

57. L-leucine transport via ABC system
   ATP [cytosol] + H2O [cytosol] + L-leucine [extracellular space] => ADP [cytosol] + H+ [cytosol] + L-leucine [cytosol] + phosphate [cytosol]
   Genes: unknown gene

58. L-leucine reversible transport via proton symport
   H+ [extracellular space] + L-leucine [extracellular space] <=> H+ [cytosol] + L-leucine [cytosol]

59. L-lysine transport out via proton antiport reversible
   H+ [extracellular space] + L-lysinium(1+) [cytosol] <=> H+ [cytosol] + L-lysinium(1+) [extracellular space]
   Genes: g.208292.CDS.363

60. L-Lactate Reversible Transport via Proton Symport
   H+ [extracellular space] + (S)-lactate [extracellular space] <=> H+ [cytosol] + (S)-lactate [cytosol]
   Genes: g.208292.CDS.1881 or g.208292.CDS.1943 or g.208292.CDS.1228 or g.208292.CDS.401

61. maltose transport via ABC system, EC 3.6.3.19
   ATP [cytosol] + H2O [cytosol] + Maltose [extracellular space] => ADP [cytosol] + H+ [cytosol] + Maltose [cytosol] + phosphate [cytosol]

62. L-methionine-S-oxide reductase, reversible
   L-Methionine Sulfoxide + Reduced thioredoxin <=> H2O + L-methionine + Oxidized thioredoxin  (cytosol)
   Genes: g.208292.CDS.1673

63. L-methionine reversible transport via proton symport
   H+ [extracellular space] + L-methionine [extracellular space] <=> H+ [cytosol] + L-methionine [cytosol]

64. magnesium transport via ABC system, EC 3.6.3.2
   ATP [cytosol] + H2O [cytosol] + magnesium [extracellular space] => ADP [cytosol] + H+ [cytosol] + magnesium [cytosol] + phosphate [cytosol]
   Genes: unknown gene

65. Menaquinone Secretion/ Uptake (Menaquinone 8)
   Menaquinone 8 [cytosol] <=> Menaquinone 8 [extracellular space]

66. manganese transport in via proton symport
   H+ [extracellular space] + Mn2+ [extracellular space] => H+ [cytosol] + Mn2+ [cytosol]
   Genes: unknown gene

67. Nicotinic acid transport by proton symport reversible
   H+ [cytosol] + Nicotinate [cytosol] <=> H+ [extracellular space] + Nicotinate [extracellular space]

68. Sodium Proton Antiporter (H:Na Is 1:1)
   H+ [extracellular space] + Sodium [cytosol] <=> H+ [cytosol] + Sodium [extracellular space]
   Genes: g.208292.CDS.511 or g.208292.CDS.564 or (unknown gene and g.208292.CDS.564)

69. Transport of Ammonium ion
   Ammonium [extracellular space] <=> Ammonium [cytosol]

70. O2 Transport (Diffusion)
   O2 [extracellular space] <=> O2 [cytosol]
   Genes: unknown gene

71. Fatty Acid Transport via Diffusion
   octadecenoate (n-C18:1) [extracellular space] <=> octadecenoate (n-C18:1) [cytosol]

72. orntithine reversible transport in via proton symport
   H+ [extracellular space] + Ornithine [extracellular space] <=> H+ [cytosol] + Ornithine [cytosol]

73. Lead (Pb+2) ABC transporter
   ATP [cytosol] + H2O [cytosol] + Lead [cytosol] => ADP [cytosol] + H+ [cytosol] + Lead [extracellular space] + phosphate [cytosol]
   Genes: g.208292.CDS.1303 or g.208292.CDS.646

74. L-phenylalanine reversible transport via proton symport
   H+ [extracellular space] + L-phenylalanine [extracellular space] <=> H+ [cytosol] + L-phenylalanine [cytosol]

75. phosphate transport via ABC system, EC 3.6.3.27
   ATP [cytosol] + H2O [cytosol] + phosphate [extracellular space] => ADP [cytosol] + H+ [cytosol] + 2 phosphate [cytosol]

76. Transport of Orthophosphate
   H+ [extracellular space] + phosphate [extracellular space] <=> H+ [cytosol] + phosphate [cytosol]
   Genes: g.208292.CDS.777

77. PIt7ir
   3 Sodium [extracellular space] + phosphate [extracellular space] => 3 Sodium [cytosol] + phosphate [cytosol]
   Genes: g.208292.CDS.865

78. Pantothenate transport via ECF transporter
   ATP [cytosol] + H2O [cytosol] + (R)-Pantothenate [extracellular space] => ADP [cytosol] + H+ [cytosol] + phosphate [cytosol] + (R)-Pantothenate [cytosol]

79. Propionate transport via proton symport reversible
   H+ [cytosol] + propionate [cytosol] <=> H+ [extracellular space] + propionate [extracellular space]

80. Diphosphate export via proton symport
   H+ [cytosol] + Diphosphate [cytosol] => H+ [extracellular space] + Diphosphate [extracellular space]
   Genes: g.208292.CDS.777

81. Transport of Proline via Pat4
   L-proline [extracellular space] <=> L-proline [cytosol]
   Genes: unknown gene

82. Ubiquinone-8 uptake via ABC transporter
   ATP [cytosol] + H2O [cytosol] + Ubiquinone-8 [extracellular space] => ADP [cytosol] + H+ [cytosol] + phosphate [cytosol] + Ubiquinone-8 [cytosol]

83. L-serine reversible transport via proton symport
   H+ [extracellular space] + L-serine [extracellular space] <=> H+ [cytosol] + L-serine [cytosol]

84. Siroheme transport via ABC system
   ATP [cytosol] + H2O [cytosol] + Siroheme [extracellular space] => ADP [cytosol] + H+ [cytosol] + phosphate [cytosol] + Siroheme [cytosol]

85. sulfate transport in via proton symport
   H+ [extracellular space] + sulfate [extracellular space] <=> H+ [cytosol] + sulfate [cytosol]
   Genes: g.208292.CDS.1031 or g.208292.CDS.1282

86. spermidine transport via ABC system, EC 3.6.3.31
   ATP [cytosol] + H2O [cytosol] + Spermidine [extracellular space] => ADP [cytosol] + H+ [cytosol] + phosphate [cytosol] + Spermidine [cytosol]
   Genes: unknown gene

87. succinate transport via proton symport
   H+ [extracellular space] + Succinate [extracellular space] <=> H+ [cytosol] + Succinate [cytosol]

88. Thymidine Transport in via Proton Symport Reversible
   H+ [extracellular space] + Thymidine [extracellular space] <=> H+ [cytosol] + Thymidine [cytosol]
   Genes: g.208292.CDS.2399

89. Thiamine Transport in via Proton Antiport
   H+ [cytosol] + Thiamin [extracellular space] <=> H+ [extracellular space] + Thiamin [cytosol]
   Genes: unknown gene

90. L-threonine reversible transport via proton symport
   H+ [extracellular space] + L-threonine [extracellular space] <=> H+ [cytosol] + L-threonine [cytosol]

91. L-tryptophan reversible transport via proton symport
   H+ [extracellular space] + L-tryptophan [extracellular space] <=> H+ [cytosol] + L-tryptophan [cytosol]
   Genes: unknown gene

92. L-tyrosine reversible transport via proton symport
   H+ [extracellular space] + L-tyrosine [extracellular space] <=> H+ [cytosol] + L-tyrosine [cytosol]

93. uracil transport in via proton symport
   H+ [extracellular space] + uracil [extracellular space] => H+ [cytosol] + uracil [cytosol]
   Genes: g.208292.CDS.183

94. Uridine Transport in via Proton Symport Reversible
   H+ [extracellular space] + Uridine [extracellular space] <=> H+ [cytosol] + Uridine [cytosol]
   Genes: g.208292.CDS.2399

95. L-valine reversible transport via proton symport
   H+ [extracellular space] + L-valine [extracellular space] <=> H+ [cytosol] + L-valine [cytosol]
   Genes: unknown gene

96. Major Facilitator(MFS) TCDB:2.A.1.14.6
   Chloride [extracellular space] <=> Chloride [cytosol]
   Genes: g.208292.CDS.5

97. Copper transport via ABC system, EC 3.6.3.4
   ATP [cytosol] + Cu2+ [extracellular space] + H2O [cytosol] => ADP [cytosol] + Cu2+ [cytosol] + H+ [cytosol] + phosphate [cytosol]
   Genes: g.208292.CDS.1303 or g.208292.CDS.646

98. Copper export via ATPase, EC 3.6.3, 3.6.3.4
   ATP [cytosol] + Cu2+ [cytosol] + H2O [cytosol] => ADP [cytosol] + Cu2+ [extracellular space] + H+ [cytosol] + phosphate [cytosol]
   Genes: g.208292.CDS.1303 or g.208292.CDS.646